# RNA polymerase - Burkholderia sp. HB1
KEGG pathway buq03020
Organism: Burkholderia sp. HB1 (Prokaryotes > Bacteria > Betaproteobacteria > Burkholderia)
Projected from a reference pathway through KEGG orthologs, so not all of it need apply to this organism.
Class: Genetic Information Processing > Transcription

Genes:
  rpoB (AC233_16715): DNA-directed RNA polymerase subunit beta [K03043; EC 2.7.7.6]
  AC233_16710: DNA-directed RNA polymerase subunit beta' [K03046; EC 2.7.7.6]
  AC233_16545: DNA-directed RNA polymerase subunit alpha [K03040; EC 2.7.7.6]
  AC233_13890: DNA-directed RNA polymerase subunit omega [K03060; EC 2.7.7.6]
